Lactobacillus reuteri strain 484_39 (Tjmoutinho/Lactobacillus): Glutathione metabolism
Organism: Limosilactobacillus reuteri
4 reactions and 5 genes.
The model file names no subsystems; reactions are grouped by the subsystem or pathway that their identifiers have in BiGG, VMH, KEGG or MetaCyc, so a group may be only a fragment of its pathway.

1. L-cysteinylglycine dipeptidase, EC 3.4.11.1, 3.4.11.2, 3.4.11.23
   H2O + Cys-Gly ⇌ Glycine + L-Cysteine  (cytosol)
   Genes: 1598_._178_._peg_._223 or 1598_._178_._peg_._1694

2. L-Glutamate:L-cysteine gamma-ligase (ADP-forming), EC 6.3.2.2
   ATP + L-Glutamate + L-Cysteine → ADP + Phosphate + H+ + gamma-Glutamylcysteine  (cytosol)
   Genes: 1598_._178_._peg_._1321 or 1598_._178_._peg_._233

3. glutathione gamma-glutamylaminopeptidase, EC 2.3.2.2, 3.4.19.13
   L-Glutamate + Cys-Gly → H2O + GSH  (cytosol)

4. Thiosulfate:thiol sulfurtransferase, EC 2.8.1.3
   2 GSH + H2S2O3 ⇌ H+ + Sulfite + Oxidized glutathione + H2S  (cytosol)
   Genes: 1598_._178_._peg_._1096

Genes: 1598_._178_._peg_._1321, 1598_._178_._peg_._233, 1598_._178_._peg_._223, 1598_._178_._peg_._1694, 1598_._178_._peg_._1096